1261068.4 (emmamglass/bacterialvaginosis_interactions): Glycerolipid metabolism
Organism: Gardnerella vaginalis JCP8151B
4 reactions and 6 genes.
The model file names no subsystems; reactions are grouped by the subsystem or pathway that their identifiers have in BiGG, VMH, KEGG or MetaCyc, so a group may be only a fragment of its pathway.
Identifiers like gvh:HMPREF9231_0959 are KEGG genes, often of other species, which seem to stand in for this genome's matching genes.

reaction | equation | compartment | EC | gene rule | PMID
Sn-Glycerol-3-Phosphate Phosphohydrolase | Glycerol-3-phosphate + H2O => Glycerol + Phosphate | cytosol | 3.1.3.21 | gvh:HMPREF9231_0959 or gom:D7316_01316 | -
Phosphatidylglycerol:Membrane-Derived-Oligosaccharide-D-Glucose Glycerophosphotransferase | Diglucosyl-diacylglycerol + Phosphatidylglycerol <=> Glycerophosphoglycoglycerolipid + 1,2-Diacyl-sn-glycerol | cytosol | 2.7.8.20 | ctet:BN906_02139 | -
UDPglucose:1,2-diacylglycerol 3-D-glucosyltransferase | 1,2-Diacyl-sn-glycerol + UDP-glucose <=> Glcbeta1->3acyl2Gro + UDP | cytosol | 2.4.1.157, 2.4.1.336 | gvg:HMPREF0421_20434 | -
ATP:1,2-diacylglycerol 3-phosphotransferase | ATP + 1,2-Diacyl-sn-glycerol <=> ADP + H+ + 1,2-diacyl-sn-glycerol 3-phosphate | cytosol | 2.7.1.107 | bdn:BBDE_0462 or apr:Apre_0330 | -